Pathway: Nucleotide metabolism - Acinetobacter lanii
KEGG pathway alj01232
Organism: Acinetobacter lanii (Prokaryotes > Bacteria > other Gammaproteobacteria > Acinetobacter)
Derived from the reference map by orthology, which does not show that the pathway is active here.
Class: Pathway map

## Deoxyribonucleotide biosynthesis, ADP/GDP/CDP/UDP => dATP/dGTP/dCTP/dUTP (module M00053, complete in this genome)
(1) ADP => dADP. dADP + Thioredoxin disulfide + H2O <=> Thioredoxin + ADP (R02017, EC 1.17.4.1). Catalysed by ribonucleoside-diphosphate reductase alpha chain: G8D99_03300; ribonucleoside-diphosphate reductase beta chain: G8D99_03295.
(2) dADP <=> dATP. ATP + dADP <=> ADP + dATP (R01137, EC 2.7.4.6). Catalysed by nucleoside-diphosphate kinase: ndk (G8D99_02480).
(3) New starting compound: GDP => dGDP. dGDP + Thioredoxin disulfide + H2O <=> GDP + Thioredoxin (R02019, EC 1.17.4.1). Catalysed by ribonucleoside-diphosphate reductase alpha chain: G8D99_03300; ribonucleoside-diphosphate reductase beta chain: G8D99_03295.
(4) dGDP <=> dGTP. ATP + dGDP <=> ADP + dGTP (R01857, EC 2.7.4.6). Catalysed by nucleoside-diphosphate kinase: ndk.
(5) New starting compound: CDP => dCDP. dCDP + Thioredoxin disulfide + H2O <=> Thioredoxin + CDP (R02024, EC 1.17.4.1). Catalysed by ribonucleoside-diphosphate reductase alpha chain: G8D99_03300; ribonucleoside-diphosphate reductase beta chain: G8D99_03295.
(6) dCDP <=> dCTP. ATP + dCDP <=> ADP + dCTP (R02326, EC 2.7.4.6). Catalysed by nucleoside-diphosphate kinase: ndk.
(7) New starting compound: UDP <=> dUDP. dUDP + Thioredoxin disulfide + H2O <=> Thioredoxin + UDP (R02018, EC 1.17.4.1). Catalysed by ribonucleoside-diphosphate reductase alpha chain: G8D99_03300; ribonucleoside-diphosphate reductase beta chain: G8D99_03295.
(8) dUDP <=> dUTP. ATP + dUDP <=> ADP + dUTP (R02331, EC 2.7.4.6). Catalysed by nucleoside-diphosphate kinase: ndk.

## Pyrimidine deoxyribonucleotide biosynthesis, UDP => dTTP (module M00938, complete in this genome)
(1) UDP <=> dUDP. Reaction R02018 (G8D99_03300, G8D99_03295), as in step 7 of module M00053.
(2) dUDP <=> dUTP. Reaction R02331 (ndk), as in step 8 of module M00053.
(3) dUTP => dUMP. dUTP + H2O <=> dUMP + Diphosphate (R02100, EC 3.6.1.23). Catalysed by dUTP diphosphatase: dut (G8D99_11835).
(4) dUMP => dTMP. dUMP + 5,10-Methylenetetrahydrofolate <=> Dihydrofolate + dTMP (R02101, EC 2.1.1.45). Catalysed by thymidylate synthase: thyA (G8D99_13040).
(5) dTMP => dTDP. ATP + dTMP <=> ADP + dTDP (R02094, EC 2.7.4.9). Catalysed by dTMP kinase: G8D99_10060.
(6) dTDP <=> dTTP. ATP + dTDP <=> ADP + dTTP (R02093, EC 2.7.4.6). Catalysed by nucleoside-diphosphate kinase: ndk.

## Guanine ribonucleotide biosynthesis, IMP => GDP,GTP (module M00050, complete in this genome)
(1) IMP => Xanthosine 5'-phosphate. IMP + NAD+ + H2O <=> Xanthosine 5'-phosphate + NADH + H+ (R01130, EC 1.1.1.205). Catalysed by IMP dehydrogenase: guaB (G8D99_00830).
(2) Xanthosine 5'-phosphate => GMP. ATP + Xanthosine 5'-phosphate + Ammonia <=> AMP + Diphosphate + GMP (R01230, EC 6.3.5.2). Catalysed by GMP synthase (glutamine-hydrolysing): G8D99_06665, guaA (G8D99_14870). Alternatively: ATP + Xanthosine 5'-phosphate + L-Glutamine + H2O <=> AMP + Diphosphate + GMP + L-Glutamate (R01231, EC 6.3.5.2). Catalysed by GMP synthase (glutamine-hydrolysing): G8D99_06665, guaA.
(3) GMP <=> GDP. ATP + GMP <=> ADP + GDP (R00332, EC 2.7.4.8). Catalysed by guanylate kinase: gmk (G8D99_13815).
(4) GDP <=> GTP. ATP + GDP <=> ADP + GTP (R00330, EC 2.7.4.6). Catalysed by nucleoside-diphosphate kinase: ndk.

## Pyrimidine ribonucleotide biosynthesis, UMP => UDP/UTP,CDP/CTP (module M00052, complete in this genome)
(1) UMP <=> UDP. ATP + UMP <=> ADP + UDP (R00158, EC 2.7.4.22). Catalysed by uridylate kinase: pyrH (G8D99_07055).
(2) UDP <=> UTP. ATP + UDP <=> ADP + UTP (R00156, EC 2.7.4.6). Catalysed by nucleoside-diphosphate kinase: ndk.
(3) UTP => CTP. ATP + UTP + Ammonia <=> ADP + Orthophosphate + CTP (R00571, EC 6.3.4.2). Catalysed by CTP synthase: G8D99_06825. Alternatively: ATP + UTP + L-Glutamine + H2O <=> ADP + Orthophosphate + CTP + L-Glutamate (R00573, EC 6.3.4.2). Catalysed by CTP synthase: G8D99_06825.
(4) CTP <=> CDP. ATP + CDP <=> ADP + CTP (R00570, EC 2.7.4.6). Catalysed by nucleoside-diphosphate kinase: ndk.

## Adenine ribonucleotide biosynthesis, IMP => ADP,ATP (module M00049, complete in this genome)
(1) IMP => N6-(1,2-Dicarboxyethyl)-AMP. GTP + IMP + L-Aspartate <=> GDP + Orthophosphate + N6-(1,2-Dicarboxyethyl)-AMP (R01135, EC 6.3.4.4). Catalysed by adenylosuccinate synthase: G8D99_05240.
(2) N6-(1,2-Dicarboxyethyl)-AMP => AMP. N6-(1,2-Dicarboxyethyl)-AMP <=> Fumarate + AMP (R01083, EC 4.3.2.2). Catalysed by adenylosuccinate lyase: purB (G8D99_04985).
(3) AMP <=> ADP. ATP + AMP <=> 2 ADP (R00127, EC 2.7.4.3). Catalysed by adenylate kinase: adk (G8D99_10965).
(4) ADP <=> ATP. ATP + NDP <=> ADP + Nucleoside triphosphate (R00331, EC 2.7.4.6). Catalysed by nucleoside-diphosphate kinase: ndk.

## Adenine ribonucleotide degradation, AMP => Urate (module M00958, partly present)
(1) AMP => IMP. Reaction R00181. No gene is listed for this step.
(2) IMP => Inosine. IMP + H2O <=> Inosine + Orthophosphate (R01126, EC 3.1.3.5, 3.1.3.-). Catalysed by 5'/3'-nucleotidase: surE (G8D99_05035); GMP/IMP 5'-nucleotidase: G8D99_07135.
(3) From the substrate of step 1: AMP => Adenosine. AMP + H2O <=> Adenosine + Orthophosphate (R00183, EC 3.1.3.5). Catalysed by 5'/3'-nucleotidase: surE.
(4) Adenosine => Inosine. Adenosine + H2O <=> Inosine + Ammonia (R01560, EC 3.5.4.4). Catalysed by purine-nucleoside/S-methyl-5'-thioadenosine phosphorylase / adenosine deaminase: pgeF (G8D99_11160).
(5) Inosine <=> Hypoxanthine. Inosine + Orthophosphate <=> Hypoxanthine + alpha-D-Ribose 1-phosphate (R01863, EC 2.4.2.1). Catalysed by purine-nucleoside/S-methyl-5'-thioadenosine phosphorylase / adenosine deaminase: pgeF; purine/pyrimidine-nucleoside phosphorylase: G8D99_13960.
(6) Hypoxanthine => Xanthine. Reaction R01768 or R01769. No gene is listed for this step.
(7) Xanthine => Urate. Reaction R02103 or R02107. No gene is listed for this step.

## Guanine ribonucleotide degradation, GMP => Urate (module M00959, partly present)
(1) GMP => Guanosine. GMP + H2O <=> Guanosine + Orthophosphate (R01227, EC 3.1.3.5, 3.1.3.-). Catalysed by 5'/3'-nucleotidase: surE; GMP/IMP 5'-nucleotidase: G8D99_07135.
(2) Guanosine <=> Guanine. Guanosine + Orthophosphate <=> Guanine + alpha-D-Ribose 1-phosphate (R02147, EC 2.4.2.1). Catalysed by purine-nucleoside/S-methyl-5'-thioadenosine phosphorylase / adenosine deaminase: pgeF; purine/pyrimidine-nucleoside phosphorylase: G8D99_13960.
(3) Guanine => Xanthine. Guanine + H2O <=> Xanthine + Ammonia (R01676, EC 3.5.4.3). Catalysed by guanine deaminase: guaD (G8D99_15455).
(4) Xanthine => Urate. Reaction R02103 or R02107. No gene is listed for this step.

## Further reactions
* Adenine <=> AMP. AMP + Diphosphate <=> Adenine + 5-Phospho-alpha-D-ribose 1-diphosphate (R00190, EC 2.4.2.7). Catalysed by adenine phosphoribosyltransferase: G8D99_11500.
* Adenine => Hypoxanthine. Adenine + H2O <=> Hypoxanthine + Ammonia (R01244, EC 3.5.4.2). Catalysed by adenine deaminase: G8D99_05170.
* Hypoxanthine => IMP. IMP + Diphosphate <=> Hypoxanthine + 5-Phospho-alpha-D-ribose 1-diphosphate (R01132, EC 2.4.2.8). Catalysed by hypoxanthine phosphoribosyltransferase: hpt (G8D99_15460).
* dGTP => Deoxyguanosine. dGTP + H2O <=> Deoxyguanosine + Triphosphate (R01856, EC 3.1.5.1). Catalysed by dGTPase: G8D99_04970.
* dGMP => Deoxyguanosine. dGMP + H2O <=> Deoxyguanosine + Orthophosphate (R01968, EC 3.1.3.5). Catalysed by 5'/3'-nucleotidase: surE.
* Guanine => GMP. GMP + Diphosphate <=> Guanine + 5-Phospho-alpha-D-ribose 1-diphosphate (R01229, EC 2.4.2.22, 2.4.2.8). Catalysed by hypoxanthine phosphoribosyltransferase: hpt; xanthine phosphoribosyltransferase: G8D99_02110.
* dGMP <=> dGDP. ATP + dGMP <=> ADP + dGDP (R02090, EC 2.7.4.8). Catalysed by guanylate kinase: gmk.
* Cytosine => Uracil. Cytosine + H2O <=> Uracil + Ammonia (R00974, EC 3.5.4.1). Catalysed by cytosine/creatinine deaminase: codA (G8D99_10385).
* Uracil => UMP. UMP + Diphosphate <=> Uracil + 5-Phospho-alpha-D-ribose 1-diphosphate (R00966, EC 2.4.2.9). Catalysed by uracil phosphoribosyltransferase: upp (G8D99_03385).
* UMP => Uridine. UMP + H2O <=> Uridine + Orthophosphate (R00963, EC 3.1.3.5). Catalysed by 5'/3'-nucleotidase: surE.
* Uridine <=> Uracil. Uridine + Orthophosphate <=> Uracil + alpha-D-Ribose 1-phosphate (R01876, EC 2.4.2.2). Catalysed by purine/pyrimidine-nucleoside phosphorylase: G8D99_13960.
* CMP => Cytidine. CMP + H2O <=> Cytidine + Orthophosphate (R00511, EC 3.1.3.5). Catalysed by 5'/3'-nucleotidase: surE.
* CMP <=> CDP. ATP + CMP <=> ADP + CDP (R00512, EC 2.7.4.25). Catalysed by CMP/dCMP kinase: G8D99_06085.
* Cytidine <=> Cytosine. Cytidine + Orthophosphate <=> Cytosine + alpha-D-Ribose 1-phosphate (R02296, EC 2.4.2.2). Catalysed by purine/pyrimidine-nucleoside phosphorylase: G8D99_13960.
* dUMP => dUDP. ATP + dUMP <=> ADP + dUDP (R02098, EC 2.7.4.9). Catalysed by dTMP kinase: G8D99_10060.
* dUMP => Deoxyuridine. dUMP + H2O <=> Deoxyuridine + Orthophosphate (R02102, EC 3.1.3.5). Catalysed by 5'/3'-nucleotidase: surE.
* dCMP => Deoxycytidine. dCMP + H2O <=> Deoxycytidine + Orthophosphate (R01664, EC 3.1.3.5). Catalysed by 5'/3'-nucleotidase: surE.
* dCMP <=> dCDP. ATP + dCMP <=> ADP + dCDP (R01665, EC 2.7.4.25). Catalysed by CMP/dCMP kinase: G8D99_06085.
* dCTP => dUTP. dCTP + H2O <=> dUTP + Ammonia (R02325, EC 3.5.4.13). Catalysed by dCTP deaminase: G8D99_03545.
* dTMP => Thymidine. dTMP + H2O <=> Thymidine + Orthophosphate (R01569, EC 3.1.3.5). Catalysed by 5'/3'-nucleotidase: surE.
* Thymidine <=> Thymine. Thymidine + Orthophosphate <=> Thymine + 2-Deoxy-D-ribose 1-phosphate (R01570, EC 2.4.2.2). Catalysed by purine/pyrimidine-nucleoside phosphorylase: G8D99_13960.
* dTTP => dTMP. dTTP + H2O <=> dTMP + Diphosphate (R11323, EC 3.6.1.9, 3.6.1.-). Catalysed by nucleoside triphosphate diphosphatase: mazG (G8D99_12745); nucleoside triphosphate pyrophosphatase: G8D99_03870.
* Adenosine <=> Adenine. Adenosine + Orthophosphate <=> Adenine + alpha-D-Ribose 1-phosphate (R01561, EC 2.4.2.1). Catalysed by purine-nucleoside/S-methyl-5'-thioadenosine phosphorylase / adenosine deaminase: pgeF; purine/pyrimidine-nucleoside phosphorylase: G8D99_13960.
* Xanthine => Xanthosine 5'-phosphate. Xanthosine 5'-phosphate + Diphosphate <=> Xanthine + 5-Phospho-alpha-D-ribose 1-diphosphate (R02142, EC 2.4.2.22, 2.4.2.8). Catalysed by hypoxanthine phosphoribosyltransferase: hpt; xanthine phosphoribosyltransferase: G8D99_02110.
* Xanthosine 5'-phosphate => Xanthosine. Xanthosine 5'-phosphate + H2O <=> Xanthosine + Orthophosphate (R02719, EC 3.1.3.5). Catalysed by 5'/3'-nucleotidase: surE.
* Xanthosine <=> Xanthine. Xanthosine + Orthophosphate <=> Xanthine + alpha-D-Ribose 1-phosphate (R02297, EC 2.4.2.1). Catalysed by purine/pyrimidine-nucleoside phosphorylase: G8D99_13960.
* ATP => AMP. ATP + H2O <=> AMP + Diphosphate (R00087, EC 3.6.1.9). Catalysed by nucleoside triphosphate diphosphatase: mazG.
* GTP => GMP. GTP + H2O <=> GMP + Diphosphate (R00426, EC 3.6.1.9). Catalysed by nucleoside triphosphate diphosphatase: mazG.
* UTP => UMP. UTP + H2O <=> UMP + Diphosphate (R00662, EC 3.6.1.9, 3.6.1.-). Catalysed by nucleoside triphosphate diphosphatase: mazG; nucleoside triphosphate pyrophosphatase: G8D99_03870.
* CTP => CMP. CTP + H2O <=> CMP + Diphosphate (R00515, EC 3.6.1.9, 3.6.1.-). Catalysed by nucleoside triphosphate diphosphatase: mazG; nucleoside triphosphate pyrophosphatase: G8D99_03870.
* XTP => Xanthosine 5'-phosphate. XTP + H2O <=> Xanthosine 5'-phosphate + Diphosphate (R02720, EC 3.6.1.66). Catalysed by XTP/dITP diphosphohydrolase: rdgB (G8D99_12985).
* dIDP <=> dITP. ATP + dIDP <=> ADP + dITP (R03530, EC 2.7.4.6). Catalysed by nucleoside-diphosphate kinase: ndk.
* dITP => 2'-Deoxyinosine 5'-phosphate. dITP + H2O <=> 2'-Deoxyinosine 5'-phosphate + Diphosphate (R03531, EC 3.6.1.66). Catalysed by XTP/dITP diphosphohydrolase: rdgB.
* 2'-Deoxyinosine 5'-phosphate => Deoxyinosine. 2'-Deoxyinosine 5'-phosphate + H2O <=> Deoxyinosine + Orthophosphate (R12958, EC 3.1.3.5). Catalysed by 5'/3'-nucleotidase: surE.
* IDP <=> ITP. ATP + IDP <=> ADP + ITP (R00722, EC 2.7.4.6). Catalysed by nucleoside-diphosphate kinase: ndk.
* dAMP <=> dADP. ATP + dAMP <=> ADP + dADP (R01547, EC 2.7.4.3). Catalysed by adenylate kinase: adk.
* dAMP => Deoxyadenosine. dAMP + H2O <=> Deoxyadenosine + Orthophosphate (R02088, EC 3.1.3.5). Catalysed by 5'/3'-nucleotidase: surE.

## Modules complete in this genome
* Adenine ribonucleotide biosynthesis, IMP => ADP,ATP (M00049)
* Guanine ribonucleotide biosynthesis, IMP => GDP,GTP (M00050)
* Pyrimidine ribonucleotide biosynthesis, UMP => UDP/UTP,CDP/CTP (M00052)
* Deoxyribonucleotide biosynthesis, ADP/GDP/CDP/UDP => dATP/dGTP/dCTP/dUTP (M00053)
* Pyrimidine deoxyribonucleotide biosynthesis, UDP => dTTP (M00938)
